PreQ0 Metabolism (SMP0466501)

Organism: Providencia stuartii ATCC 25827
Category: Metabolite Pathway / Metabolic
Propagated by homology from SMP0001907

Description:
PreQ0 or 7-cyano-7-carbaguanine is biosynthesized by degrading GTP. GTP first interacts with water through a GTP cyclohydrolase resulting in the release of a formate, a hydrogen ion and a 7,8-dihydroneopterin 3'-triphosphate. The latter compound then interacts with water through a 6-carboxy-5,6,7,8-tetrahydropterin synthase resulting in a acetaldehyde, triphosphate, 2 hydrogen ion and 6-carboxy-5,6,7,8-tetrahydropterin. The latter compound then reacts spontaneously with a hydrogen ion resulting in the release of a ammonium molecule and a 7-carboxy-7-deazaguanine. This compound then interacts with ATP and ammonium through 7-cyano-7-deazaguanine synthase resulting in the release of water, phosphate, ADP, hydrogen ion and a 7-cyano-7-carbaguanine. The degradation of 7-cyano-7-deazaguanine can lead to produce a preQ1 or a queuine by reacting with 3 hydrogen ions and 2 NADPH through a 7-cyano-7-deazaguanine reductase. PreQ1 then interacts with a guanine 34 in tRNA through a tRNA-guanine transglycosylase resulting in a release of a guanine and a 7-aminomethyl-7-deazaguanosine 34 in tRNA. This nucleic acid then interacts with SAM through a S-adenosylmethionine tRNA ribosyltransferase-isomerase resulting in a release of a hydrogen ion, L-methionine, adenine and an epoxyqueuosine